Anthocyanin biosynthesis in Lactobacillus crispatus
Subsystem of Lactobacillus crispatus strain UMNLC23 (Tjmoutinho/Lactobacillus), a genome-scale metabolic model of Lactobacillus crispatus. It holds 6 reactions and 1 gene.
The model file names no subsystems; reactions are grouped by the subsystem or pathway that their identifiers have in BiGG, VMH, KEGG or MetaCyc, so a group may be only a fragment of its pathway.

1. hydroxycinnamoyl-CoA:anthocyanidin 3,5-diglucoside 5-O-glucoside-6'''-O-hydroxycinnamoyltransferase (rxn07670_c), EC 2.3.1.153
   4-Coumaroyl-CoA + Pelargonin <-> CoA + Pelargonidin 3-O-beta-D-glucoside 5-O-(6-coumaroyl-beta-D-glucoside)  (cytosol)
   Genes: 47770__SBML_DOTYSBML_DOT__peg_._1812

2. hydroxycinnamoyl-CoA:anthocyanidin 3,5-diglucoside 5-O-glucoside-6'''-O-hydroxycinnamoyltransferase (rxn07721_c), EC 2.3.1.153
   Caffeoyl-CoA + Cyanin <-> CoA + Cyanidin 3-glucoside 5-caffeoylglucoside  (cytosol)
   Genes: 47770__SBML_DOTYSBML_DOT__peg_._1812

3. hydroxycinnamoyl-CoA:anthocyanidin 3,5-diglucoside 5-O-glucoside-6'''-O-hydroxycinnamoyltransferase (rxn07734_c), EC 2.3.1.153
   Caffeoyl-CoA + Delphin <-> CoA + Delphinidin 3-glucoside 5-caffoyl-glucoside  (cytosol)
   Genes: 47770__SBML_DOTYSBML_DOT__peg_._1812

4. hydroxycinnamoyl-CoA:anthocyanidin 3,5-diglucoside 5-O-glucoside-6'''-O-hydroxycinnamoyltransferase (rxn07673_c), EC 2.3.1.153
   4-Coumaroyl-CoA + Delphin <-> CoA + Delphinidin 3-O-beta-D-glucoside 5-O-(6-coumaroyl-beta-D-glucoside)  (cytosol)
   Genes: 47770__SBML_DOTYSBML_DOT__peg_._1812

5. hydroxycinnamoyl-CoA:anthocyanidin 3,5-diglucoside 5-O-glucoside-6'''-O-hydroxycinnamoyltransferase (rxn07720_c), EC 2.3.1.153
   Caffeoyl-CoA + Pelargonin <-> CoA + Pelargonidin 3-glucoside 5-caffeoylglucoside  (cytosol)
   Genes: 47770__SBML_DOTYSBML_DOT__peg_._1812

6. hydroxycinnamoyl-CoA:anthocyanidin 3,5-diglucoside 5-O-glucoside-6'''-O-hydroxycinnamoyltransferase (rxn07672_c), EC 2.3.1.153
   4-Coumaroyl-CoA + Cyanin <-> CoA + Cyanidin 3-O-beta-D-glucoside 5-O-(6-coumaroyl-beta-D-glucoside)  (cytosol)
   Genes: 47770__SBML_DOTYSBML_DOT__peg_._1812